A KEGG organism pathway
Organism: Monosiga brevicollis (Eukaryotes > Protists > other Opisthokonta > Choanoflagellates) (part 6 of 8)
Derived from the reference map by orthology, which does not show that the pathway is active here.

## Further reactions
* (S)-3-Hydroxyisobutyryl-CoA <=> (S)-3-Hydroxyisobutyrate. (S)-3-Hydroxyisobutyryl-CoA + H2O <=> CoA + (S)-3-Hydroxyisobutyrate (R05064, EC 3.1.2.4). Catalysed by 3-hydroxyisobutyryl-CoA hydrolase: MONBRDRAFT_33402.
* (S)-Methylmalonate semialdehyde <=> Propanoyl-CoA. (S)-Methylmalonate semialdehyde + CoA + NAD+ <=> Propanoyl-CoA + CO2 + NADH + H+ (R00935, EC 1.2.1.27). Catalysed by malonate-semialdehyde dehydrogenase (acetylating) / methylmalonate-semialdehyde dehydrogenase: MONBRDRAFT_37029.
* (S)-Methylmalonate semialdehyde <=> Methylmalonate. (S)-Methylmalonate semialdehyde + NAD+ + H2O <=> Methylmalonate + NADH + H+ (R03869, EC 1.2.1.3). Catalysed by aldehyde dehydrogenase (NAD+): MONBRDRAFT_27372; aldehyde dehydrogenase family 7 member A1: MONBRDRAFT_37970.
* 2-Methylpropanoyl-CoA <=> [Dihydrolipoyllysine-residue (2-methylpropanoyl)transferase] S-(2-methylpropanoyl)dihydrolipoyllysine. 2-Methylpropanoyl-CoA + Enzyme N6-(dihydrolipoyl)lysine <=> CoA + [Dihydrolipoyllysine-residue (2-methylpropanoyl)transferase] S-(2-methylpropanoyl)dihydrolipoyllysine (R02662, EC 2.3.1.168). Catalysed by 2-oxoisovalerate dehydrogenase E2 component (dihydrolipoyl transacylase): MONBRDRAFT_12373.
* (9Z,12Z,15Z)-Octadecatrienoic acid <=> Phosphatidylcholine. Phosphatidylcholine + H2O <=> 1-Acyl-sn-glycero-3-phosphocholine + (9Z,12Z,15Z)-Octadecatrienoic acid (R07859, EC 3.1.1.4). Catalysed by TAG lipase / steryl ester hydrolase / phospholipase A2 / LPA acyltransferase: MONBRDRAFT_31257.
* Phenylpyruvate <=> 2-Hydroxyphenylacetate. Phenylpyruvate + Oxygen <=> 2-Hydroxyphenylacetate + CO2 (R01372, EC 1.13.11.27). Catalysed by 4-hydroxyphenylpyruvate dioxygenase: MONBRDRAFT_32271.
* 3-Fumarylpyruvate <=> Fumarate + Pyruvate. 3-Fumarylpyruvate + H2O <=> Fumarate + Pyruvate (R01085, EC 3.7.1.5). Catalysed by acylpyruvate hydrolase: MONBRDRAFT_16156.
* L-Phenylalanine <=> L-Tyrosine. Tetrahydrobiopterin + L-Phenylalanine + Oxygen <=> Dihydrobiopterin + L-Tyrosine + H2O (R01795, EC 1.14.16.1). Catalysed by phenylalanine-4-hydroxylase: MONBRDRAFT_31770.
* Mandelonitrile <=> Prunasin. Prunasin + H2O <=> Mandelonitrile + D-Glucose (R02558, EC 3.2.1.21). Catalysed by beta-glucosidase: MONBRDRAFT_23194, MONBRDRAFT_25926, MONBRDRAFT_32335, MONBRDRAFT_33656.
* Prunasin <=> Amygdalin. Prunasin + D-Glucose <=> Amygdalin + H2O (R02985, EC 3.2.1.21). Catalysed by beta-glucosidase: MONBRDRAFT_23194, MONBRDRAFT_25926, MONBRDRAFT_32335, MONBRDRAFT_33656.
* Quercetin <=> Isoquercitrin. Isoquercitrin + H2O <=> Quercetin + beta-D-Glucose (R13065, EC 3.2.1.21). Catalysed by beta-glucosidase: MONBRDRAFT_23194, MONBRDRAFT_25926, MONBRDRAFT_32335, MONBRDRAFT_33656.
* 4-Coumaryl alcohol <=> p-Hydroxyphenyl lignin (R04007, EC 1.11.1.7). Catalysed by peroxiredoxin 6: MONBRDRAFT_17605, MONBRDRAFT_32821.
* Coniferyl alcohol <=> Guaiacyl lignin (R02596, EC 1.11.1.7). Catalysed by peroxiredoxin 6: MONBRDRAFT_17605, MONBRDRAFT_32821.
* Sinapyl alcohol <=> Syringyl lignin (R03919, EC 1.11.1.7). Catalysed by peroxiredoxin 6: MONBRDRAFT_17605, MONBRDRAFT_32821.
* GMP <=> GDP. GDP + H2O <=> GMP + Orthophosphate (R00328, EC 3.6.1.5, 3.6.1.6). Catalysed by apyrase: MONBRDRAFT_28117; soluble calcium-activated nucleotidase 1: MONBRDRAFT_28836.
* GDP <=> GTP. GTP + H2O <=> GDP + Orthophosphate (R00335, EC 3.6.1.5). Catalysed by apyrase: MONBRDRAFT_28117.
* Guanosine 3'-diphosphate 5'-triphosphate <=> Guanosine 3',5'-bis(diphosphate). Guanosine 3'-diphosphate 5'-triphosphate + H2O <=> Guanosine 3',5'-bis(diphosphate) + Orthophosphate (R03409, EC 3.6.1.11). Catalysed by exopolyphosphatase: MONBRDRAFT_6969.
* Guanosine 3',5'-bis(diphosphate) <=> GDP. Guanosine 3',5'-bis(diphosphate) + H2O <=> GDP + Diphosphate (R00336, EC 3.1.7.2). Catalysed by guanosine-3',5'-bis(diphosphate) 3'-pyrophosphohydrolase: MONBRDRAFT_25258.
* GDP <=> GTP. GTP + Pyruvate <=> GDP + Phosphoenolpyruvate (R00430, EC 2.7.1.40). Catalysed by pyruvate kinase: MONBRDRAFT_14293.
* GTP <=> 3',5'-Cyclic GMP. GTP <=> 3',5'-Cyclic GMP + Diphosphate (R00434, EC 4.6.1.2). Catalysed by guanylate cyclase, other: MONBRDRAFT_26544, MONBRDRAFT_29467, MONBRDRAFT_31218, MONBRDRAFT_32949, MONBRDRAFT_34163, MONBRDRAFT_34366, MONBRDRAFT_37592, MONBRDRAFT_38443; guanylate cyclase soluble subunit beta: MONBRDRAFT_14998, MONBRDRAFT_33782, MONBRDRAFT_37136.
* 3',5'-Cyclic GMP <=> GMP. 3',5'-Cyclic GMP + H2O <=> GMP (R01234, EC 3.1.4.17, 3.1.4.35). Catalysed by dual 3',5'-cyclic-AMP and -GMP phosphodiesterase 11: MONBRDRAFT_35957; retinal rod rhodopsin-sensitive cGMP 3',5'-cyclic phosphodiesterase subunit delta: MONBRDRAFT_27492.
* Guanine <=> GMP. GMP + Diphosphate <=> Guanine + 5-Phospho-alpha-D-ribose 1-diphosphate (R01229, EC 2.4.2.8). Catalysed by hypoxanthine phosphoribosyltransferase: MONBRDRAFT_37026.
* Xanthine <=> Xanthosine 5'-phosphate. Xanthosine 5'-phosphate + Diphosphate <=> Xanthine + 5-Phospho-alpha-D-ribose 1-diphosphate (R02142, EC 2.4.2.8). Catalysed by hypoxanthine phosphoribosyltransferase: MONBRDRAFT_37026.
* Xanthosine 5'-phosphate <=> Xanthosine. Xanthosine 5'-phosphate + H2O <=> Xanthosine + Orthophosphate (R02719, EC 3.1.3.5). Catalysed by 5'-nucleotidase: MONBRDRAFT_27202.
* Xanthosine <=> Xanthine. Xanthosine + Orthophosphate <=> Xanthine + alpha-D-Ribose 1-phosphate (R02297, EC 2.4.2.1). Catalysed by purine-nucleoside phosphorylase: MONBRDRAFT_14617.
* 1,7-Dimethylxanthine <=> 1,7-Dimethyluric acid. 1,7-Dimethylxanthine + Oxygen + H2O <=> 1,7-Dimethyluric acid + Hydrogen peroxide (R07977, EC 1.17.3.2). Catalysed by xanthine dehydrogenase/oxidase: MONBRDRAFT_16701.
* dGTP <=> dGMP. dGTP + H2O <=> dGMP + Diphosphate (R01855, EC 3.6.1.-). Catalysed by XTP/dITP diphosphohydrolase: MONBRDRAFT_13033.
* Deoxyguanosine <=> dGMP. dGMP + H2O <=> Deoxyguanosine + Orthophosphate (R01968, EC 3.1.3.5, 3.1.3.89). Catalysed by 5'-nucleotidase: MONBRDRAFT_27202; 5'-deoxynucleotidase: MONBRDRAFT_28373.
* Deoxyguanosine <=> Guanine. Deoxyguanosine + Orthophosphate <=> Guanine + 2-Deoxy-D-ribose 1-phosphate (R01969, EC 2.4.2.1). Catalysed by purine-nucleoside phosphorylase: MONBRDRAFT_14617.
* Dihydrofolate <=> Folate. Dihydrofolate + NAD+ <=> Folate + NADH + H+ (R02235, EC 1.5.1.3). Catalysed by dihydrofolate reductase: MONBRDRAFT_29079.
* Folate <=> Tetrahydrofolate. Tetrahydrofolate + 2 NAD+ <=> Folate + 2 NADH + 2 H+ (R00937, EC 1.5.1.3). Catalysed by dihydrofolate reductase: MONBRDRAFT_29079.
* Folinic acid <=> 5,10-Methenyltetrahydrofolate. ATP + Folinic acid + H+ <=> ADP + Orthophosphate + 5,10-Methenyltetrahydrofolate (R02301, EC 6.3.3.2). Catalysed by 5-formyltetrahydrofolate cyclo-ligase: MONBRDRAFT_13668.
* Tetrahydrofolate <=> 5,10-Methenyltetrahydrofolate. 5'-Phosphoribosylglycinamide + 5,10-Methenyltetrahydrofolate + H2O <=> 5'-Phosphoribosyl-N-formylglycinamide + Tetrahydrofolate (R04326, EC 2.1.2.2). Catalysed by phosphoribosylamine--glycine ligase / phosphoribosylglycinamide formyltransferase / phosphoribosylformylglycinamidine cyclo-ligase: MONBRDRAFT_21490.
* Folate <=> Tetrahydrofolate. Tetrahydrofolate + 2 NADP+ <=> Folate + 2 NADPH + 2 H+ (R00940, EC 1.5.1.3). Catalysed by dihydrofolate reductase: MONBRDRAFT_29079.
* Dihydrofolate <=> Folate. Dihydrofolate + NADP+ <=> Folate + NADPH + H+ (R02236, EC 1.5.1.3). Catalysed by dihydrofolate reductase: MONBRDRAFT_29079.
* Thiosulfate <=> Sulfite. Thiosulfate + Cyanide ion <=> Sulfite + Thiocyanate (R01931, EC 2.8.1.1). Catalysed by thiosulfate/3-mercaptopyruvate sulfurtransferase: MONBRDRAFT_12161.
* ADP <=> AMP. ADP + H2O <=> AMP + Orthophosphate (R00122, EC 3.6.1.5). Catalysed by apyrase: MONBRDRAFT_28117.
* AMP <=> Adenosine. ATP + Adenosine <=> ADP + AMP (R00185, EC 2.7.1.20). Catalysed by adenosine kinase: MONBRDRAFT_39088.
* Adenosine <=> Adenine. Adenosine + Orthophosphate <=> Adenine + alpha-D-Ribose 1-phosphate (R01561, EC 2.4.2.1). Catalysed by purine-nucleoside phosphorylase: MONBRDRAFT_14617.
* AMP <=> Adenine. AMP + Diphosphate <=> Adenine + 5-Phospho-alpha-D-ribose 1-diphosphate (R00190, EC 2.4.2.7). Catalysed by adenine phosphoribosyltransferase: MONBRDRAFT_38051.
* 3',5'-Cyclic AMP <=> AMP. 3',5'-Cyclic AMP + H2O <=> AMP (R00191, EC 3.1.4.17, 3.1.4.53). Catalysed by cAMP-specific phosphodiesterase 4: MONBRDRAFT_13650; dual 3',5'-cyclic-AMP and -GMP phosphodiesterase 11: MONBRDRAFT_35957.
* dATP <=> dADP. dATP + Pyruvate <=> dADP + Phosphoenolpyruvate (R01138, EC 2.7.1.40). Catalysed by pyruvate kinase: MONBRDRAFT_14293.
* dADP <=> dAMP. ATP + dAMP <=> ADP + dADP (R01547, EC 2.7.4.3). Catalysed by adenylate kinase: MONBRDRAFT_30971, MONBRDRAFT_32804, MONBRDRAFT_34135; adenylate kinase: MONBRDRAFT_38741.
* dAMP <=> Deoxyadenosine. dAMP + H2O <=> Deoxyadenosine + Orthophosphate (R02088, EC 3.1.3.5, 3.1.3.89). Catalysed by 5'-nucleotidase: MONBRDRAFT_27202; 5'-deoxynucleotidase: MONBRDRAFT_28373.
* Deoxyadenosine <=> Adenine. Deoxyadenosine + Orthophosphate <=> Adenine + 2-Deoxy-D-ribose 1-phosphate (R02557, EC 2.4.2.1). Catalysed by purine-nucleoside phosphorylase: MONBRDRAFT_14617.
* Hydrogen sulfide <=> S-Sulfanylglutathione. Hydrogen sulfide + Glutathione + Quinone <=> S-Sulfanylglutathione + Hydroquinone (R11929, EC 1.8.5.8). Catalysed by eukaryotic sulfide quinone oxidoreductase: MONBRDRAFT_35901.
* L-Methionine <=> 4-Methylthio-2-oxobutanoic acid. L-Methionine + Indolepyruvate <=> 4-Methylthio-2-oxobutanoic acid + L-Tryptophan (R12055, EC 2.6.1.-). Catalysed by aromatic aminotransferase: MONBRDRAFT_38717.
* Cob(I)yrinate a,c diamide <=> Adenosyl cobyrinate a,c diamide. Cob(I)yrinate a,c diamide + ATP <=> Adenosyl cobyrinate a,c diamide + Triphosphate (R05220, EC 2.5.1.17). Catalysed by cob(I)alamin adenosyltransferase: MONBRDRAFT_38259.
* 1-(5'-Phosphoribosyl)-5-amino-4-imidazolecarboxamide <=> 5-Amino-4-imidazolecarboxyamide. 1-(5'-Phosphoribosyl)-5-amino-4-imidazolecarboxamide + Diphosphate <=> 5-Amino-4-imidazolecarboxyamide + 5-Phospho-alpha-D-ribose 1-diphosphate (R04378, EC 2.4.2.7). Catalysed by adenine phosphoribosyltransferase: MONBRDRAFT_38051.
* Hypoxanthine <=> Deoxyinosine. Deoxyinosine + Orthophosphate <=> Hypoxanthine + 2-Deoxy-D-ribose 1-phosphate (R02748, EC 2.4.2.1). Catalysed by purine-nucleoside phosphorylase: MONBRDRAFT_14617.
* IMP <=> Hypoxanthine. IMP + Diphosphate <=> Hypoxanthine + 5-Phospho-alpha-D-ribose 1-diphosphate (R01132, EC 2.4.2.8). Catalysed by hypoxanthine phosphoribosyltransferase: MONBRDRAFT_37026.
* IMP <=> GMP. IMP + Ammonia + NADP+ <=> GMP + NADPH + H+ (R01134, EC 1.7.1.7). Catalysed by GMP reductase: MONBRDRAFT_16151.
* Dimethylallyl diphosphate <=> tRNA containing 6-isopentenyladenosine. Dimethylallyl diphosphate + tRNA adenine <=> Diphosphate + tRNA containing 6-isopentenyladenosine (R01122, EC 2.5.1.75). Catalysed by tRNA dimethylallyltransferase: MONBRDRAFT_31685.
* 3-Methyl-2-oxobutanoic acid <=> [Dihydrolipoyllysine-residue (2-methylpropanoyl)transferase] S-(2-methylpropanoyl)dihydrolipoyllysine. 3-Methyl-2-oxobutanoic acid + Enzyme N6-(lipoyl)lysine <=> [Dihydrolipoyllysine-residue (2-methylpropanoyl)transferase] S-(2-methylpropanoyl)dihydrolipoyllysine + CO2 (R01701, EC 1.2.4.4). Catalysed by 2-oxoisovalerate dehydrogenase E1 component subunit alpha: MONBRDRAFT_38974; 2-oxoisovalerate dehydrogenase E1 component subunit beta: MONBRDRAFT_22737.
* 2-Oxobutanoate <=> 2-(alpha-Hydroxypropyl)thiamine diphosphate. 2-Oxobutanoate + Thiamin diphosphate <=> 2-(alpha-Hydroxypropyl)thiamine diphosphate + CO2 (R10996, EC 1.2.4.4). Catalysed by 2-oxoisovalerate dehydrogenase E1 component subunit alpha: MONBRDRAFT_38974; 2-oxoisovalerate dehydrogenase E1 component subunit beta: MONBRDRAFT_22737.
* 2-(alpha-Hydroxypropyl)thiamine diphosphate <=> Enzyme N6-(S-propyldihydrolipoyl)lysine. 2-(alpha-Hydroxypropyl)thiamine diphosphate + Enzyme N6-(lipoyl)lysine <=> Enzyme N6-(S-propyldihydrolipoyl)lysine + Thiamin diphosphate (R10997, EC 1.2.4.4). Catalysed by 2-oxoisovalerate dehydrogenase E1 component subunit alpha: MONBRDRAFT_38974; 2-oxoisovalerate dehydrogenase E1 component subunit beta: MONBRDRAFT_22737.
* (S)-3-Methyl-2-oxopentanoic acid <=> [Dihydrolipoyllysine-residue (2-methylpropanoyl)transferase] S-(2-methylbutanoyl)dihydrolipoyllysine. (S)-3-Methyl-2-oxopentanoic acid + Enzyme N6-(lipoyl)lysine <=> [Dihydrolipoyllysine-residue (2-methylpropanoyl)transferase] S-(2-methylbutanoyl)dihydrolipoyllysine + CO2 (R04225, EC 1.2.4.4). Catalysed by 2-oxoisovalerate dehydrogenase E1 component subunit alpha: MONBRDRAFT_38974; 2-oxoisovalerate dehydrogenase E1 component subunit beta: MONBRDRAFT_22737.
* (S)-2-Methylbutanoyl-CoA <=> [Dihydrolipoyllysine-residue (2-methylpropanoyl)transferase] S-(2-methylbutanoyl)dihydrolipoyllysine. (S)-2-Methylbutanoyl-CoA + Enzyme N6-(dihydrolipoyl)lysine <=> CoA + [Dihydrolipoyllysine-residue (2-methylpropanoyl)transferase] S-(2-methylbutanoyl)dihydrolipoyllysine (R03174, EC 2.3.1.168). Catalysed by 2-oxoisovalerate dehydrogenase E2 component (dihydrolipoyl transacylase): MONBRDRAFT_12373.
* D-Fructose <=> D-Fructose 6-phosphate. ATP + D-Fructose <=> ADP + D-Fructose 6-phosphate (R00760, EC 2.7.1.4). Catalysed by fructokinase: MONBRDRAFT_33963.
* D-Fructose 1-phosphate <=> Glycerone phosphate. D-Fructose 1-phosphate <=> Glycerone phosphate + D-Glyceraldehyde (R02568, EC 4.1.2.13). Catalysed by fructose-bisphosphate aldolase, class II: MONBRDRAFT_39295.
* alpha-D-Glucose <=> beta-D-Glucose (R01602, EC 5.1.3.3). Catalysed by aldose 1-epimerase: MONBRDRAFT_8499.
* beta-D-Glucose <=> beta-D-Glucose 6-phosphate. ATP + beta-D-Glucose <=> ADP + beta-D-Glucose 6-phosphate (R01600, EC 2.7.1.2). Catalysed by glucokinase: MONBRDRAFT_34533.
* alpha-D-Glucose <=> Dextrin. Dextrin + H2O <=> D-Glucose + Dextrin (R01791, EC 3.2.1.3). Catalysed by glucoamylase: MONBRDRAFT_30836.
* (Man)1 (Ser/Thr)1 <=> (GlcNAc)1 (Man)1 (Ser/Thr)1. UDP-N-acetyl-D-glucosamine + G13027 <=> UDP + G13026 (R07619, EC 2.4.1.-). Catalysed by beta-1,2-N-acetylglucosaminyltransferase: MONBRDRAFT_25733.
* CMP <=> Cytidine. CMP + H2O <=> Cytidine + Orthophosphate (R00511, EC 3.1.3.5, 3.1.3.91). Catalysed by 5'-nucleotidase: MONBRDRAFT_27202; 7-methylguanosine nucleotidase: MONBRDRAFT_21372.
* Malonate <=> Malonyl-CoA. ATP + Malonate + CoA <=> AMP + Diphosphate + Malonyl-CoA (R12300, EC 6.2.1.76, 6.2.1.-). Catalysed by malonyl-CoA/methylmalonyl-CoA synthetase: MONBRDRAFT_26383.
* Uracil <=> Pseudouridine 5'-phosphate. Uracil + D-Ribose 5-phosphate <=> Pseudouridine 5'-phosphate + H2O (R01055, EC 4.2.1.70). Catalysed by pseudouridylate synthase / pseudouridine kinase: MONBRDRAFT_27110.
* CMP <=> Cytidine. ATP + Cytidine <=> ADP + CMP (R00513, EC 2.7.1.48). Catalysed by uridine kinase: MONBRDRAFT_17791.
* CMP <=> Cytidine. UTP + Cytidine <=> UDP + CMP (R00516). Catalysed by uridine kinase: MONBRDRAFT_17791.
* CMP <=> Cytidine. GTP + Cytidine <=> GDP + CMP (R00517, EC 2.7.1.48). Catalysed by uridine kinase: MONBRDRAFT_17791.
* CMP <=> Cytidine. dATP + Cytidine <=> dADP + CMP (R01548). Catalysed by uridine kinase: MONBRDRAFT_17791.
* CMP <=> Cytidine. dGTP + Cytidine <=> dGDP + CMP (R02091). Catalysed by uridine kinase: MONBRDRAFT_17791.
* CMP <=> Cytidine. dCTP + Cytidine <=> dCDP + CMP (R02371). Catalysed by uridine kinase: MONBRDRAFT_17791.
* CMP <=> Cytidine. dUTP + Cytidine <=> dUDP + CMP (R02372). Catalysed by uridine kinase: MONBRDRAFT_17791.
* CTP <=> CDP. CTP + H2O <=> CDP + Orthophosphate (R00569, EC 3.6.1.5). Catalysed by apyrase: MONBRDRAFT_28117.
* CDP <=> CMP. ATP + CMP <=> ADP + CDP (R00512, EC 2.7.4.14). Catalysed by UMP-CMP kinase: MONBRDRAFT_19069, MONBRDRAFT_29132; UMP-CMP kinase 2, mitochondrial: MONBRDRAFT_8333.
* CDP <=> CMP. CDP + H2O <=> CMP + Orthophosphate (R00514, EC 3.6.1.5). Catalysed by apyrase: MONBRDRAFT_28117.
* UTP <=> UDP. UTP + H2O <=> UDP + Orthophosphate (R00159, EC 3.6.1.5). Catalysed by apyrase: MONBRDRAFT_28117.
* dUDP <=> dUMP. ATP + dUMP <=> ADP + dUDP (R02098, EC 2.7.4.9). Catalysed by dTMP kinase: MONBRDRAFT_13883.
* dUMP <=> dCMP. dCMP + H2O <=> dUMP + Ammonia (R01663, EC 3.5.4.12). Catalysed by dCMP deaminase: MONBRDRAFT_3136, MONBRDRAFT_33129.
* D-Proline <=> 1-Pyrroline-2-carboxylate. D-Proline + Oxygen <=> 1-Pyrroline-2-carboxylate + Hydrogen peroxide (R02894, EC 1.4.3.3). Catalysed by D-amino-acid oxidase: MONBRDRAFT_15811.
* L-Serine <=> D-Serine (R00589, EC 5.1.1.18). Catalysed by serine racemase: MONBRDRAFT_37517.
* L-Serine <=> L-Cysteine. L-Serine + Hydrogen sulfide <=> L-Cysteine + H2O (R00891, EC 4.2.1.22). Catalysed by cystathionine beta-synthase: MONBRDRAFT_14886.
* L-Serine <=> 5,10-Methylenetetrahydromethanopterin. L-Serine + 5,6,7,8-Tetrahydromethanopterin <=> 5,10-Methylenetetrahydromethanopterin + Glycine + H2O (R09099, EC 2.1.2.1). Catalysed by glycine hydroxymethyltransferase: MONBRDRAFT_11208.
* UDP-N-acetyl-alpha-D-glucosamine <=> Chitin. UDP-N-acetyl-alpha-D-glucosamine + Chitin <=> UDP + Chitin (R02335, EC 2.4.1.16). Catalysed by chitin synthase: MONBRDRAFT_23237.
* Chitin <=> N-Acetyl-D-glucosamine. Chitin + H2O <=> N-Acetyl-D-glucosamine + Chitin (R01206, EC 3.2.1.14). Catalysed by chitinase: MONBRDRAFT_1237, MONBRDRAFT_38339.
* Chitin <=> Chitobiose. Chitin + H2O <=> Chitobiose + Chitin (R02334, EC 3.2.1.14). Catalysed by chitinase: MONBRDRAFT_1237, MONBRDRAFT_38339.
* Chitobiose <=> N-Acetyl-D-glucosamine. Chitobiose + H2O <=> 2 N-Acetyl-D-glucosamine (R00022, EC 3.2.1.52). Catalysed by hexosaminidase: MONBRDRAFT_12187, MONBRDRAFT_15452, MONBRDRAFT_18960, MONBRDRAFT_21466, MONBRDRAFT_25125, MONBRDRAFT_38414.
* Heme <=> Cytochrome c. Cytochrome c <=> Apocytochrome c + Heme (R02480, EC 4.4.1.17). Catalysed by cytochrome c heme-lyase: MONBRDRAFT_27974, MONBRDRAFT_38782.
* Heme <=> Heme O. Heme + H2O + trans,trans-Farnesyl diphosphate <=> Heme O + Diphosphate (R07411, EC 2.5.1.141). Catalysed by heme o synthase: MONBRDRAFT_16299.
* Heme O <=> Heme A. Heme O + H2O + 2 Acceptor <=> Heme A + 2 Reduced acceptor (R07412, EC 1.17.99.9). Catalysed by heme a synthase: MONBRDRAFT_14857.
* L-Proline <=> Hydroxyproline. L-Proline + 2-Oxoglutarate + Oxygen <=> Hydroxyproline + Succinate + CO2 (R01252, EC 1.14.11.2). Catalysed by prolyl 4-hydroxylase: MONBRDRAFT_23906, MONBRDRAFT_37507, MONBRDRAFT_4738.
* Hydroxyproline <=> L-1-Pyrroline-3-hydroxy-5-carboxylate. Hydroxyproline + NAD+ <=> L-1-Pyrroline-3-hydroxy-5-carboxylate + NADH + H+ (R03291, EC 1.5.1.2). Catalysed by pyrroline-5-carboxylate reductase: MONBRDRAFT_10696, MONBRDRAFT_27275.
* Hydroxyproline <=> L-1-Pyrroline-3-hydroxy-5-carboxylate. Hydroxyproline + NADP+ <=> L-1-Pyrroline-3-hydroxy-5-carboxylate + NADPH + H+ (R03293, EC 1.5.1.2). Catalysed by pyrroline-5-carboxylate reductase: MONBRDRAFT_10696, MONBRDRAFT_27275.
* alpha-D-Ribose 1-phosphate <=> D-Ribose 5-phosphate (R01057, EC 5.4.2.2). Catalysed by phosphoglucomutase: MONBRDRAFT_34982, MONBRDRAFT_36937.
* UMP <=> Uridine. UMP + H2O <=> Uridine + Orthophosphate (R00963, EC 3.1.3.5). Catalysed by 5'-nucleotidase: MONBRDRAFT_27202.
* UMP <=> Uracil. UMP + Diphosphate <=> Uracil + 5-Phospho-alpha-D-ribose 1-diphosphate (R00966, EC 2.4.2.9). Catalysed by uracil phosphoribosyltransferase: MONBRDRAFT_28660.
* UMP <=> Uridine. UTP + Uridine <=> UDP + UMP (R00967). Catalysed by uridine kinase: MONBRDRAFT_17791.
* UMP <=> Uridine. GTP + Uridine <=> GDP + UMP (R00968, EC 2.7.1.48). Catalysed by uridine kinase: MONBRDRAFT_17791.
* UMP <=> Uridine. ITP + Uridine <=> IDP + UMP (R00970). Catalysed by uridine kinase: MONBRDRAFT_17791.
* UMP <=> Uridine. dGTP + Uridine <=> dGDP + UMP (R01880). Catalysed by uridine kinase: MONBRDRAFT_17791.
* UMP <=> Uridine. dTTP + Uridine <=> dTDP + UMP (R02097). Catalysed by uridine kinase: MONBRDRAFT_17791.
* UMP <=> Uridine. dCTP + Uridine <=> dCDP + UMP (R02327). Catalysed by uridine kinase: MONBRDRAFT_17791.
* UMP <=> Uridine. dUTP + Uridine <=> dUDP + UMP (R02332). Catalysed by uridine kinase: MONBRDRAFT_17791.
* Riboflavin <=> FMN. FMN + H2O <=> Riboflavin + Orthophosphate (R00548, EC 3.1.3.2). Catalysed by tartrate-resistant acid phosphatase type 5: MONBRDRAFT_27973, MONBRDRAFT_30765, MONBRDRAFT_33457; lysosomal acid phosphatase: MONBRDRAFT_33870.
* Thiamin diphosphate <=> Thiamin triphosphate. Thiamin triphosphate + H2O <=> Thiamin diphosphate + Orthophosphate (R00618, EC 3.6.1.28). Catalysed by thiamine-triphosphatase: MONBRDRAFT_30051.
* Thiamin diphosphate <=> Thiamin triphosphate. Thiamin diphosphate + ADP <=> Thiamin triphosphate + AMP (R11319, EC 2.7.4.3). Catalysed by adenylate kinase: MONBRDRAFT_30971, MONBRDRAFT_32804, MONBRDRAFT_34135.
* 1-Phosphatidyl-D-myo-inositol <=> Inositol 1-phosphate. 1-Phosphatidyl-D-myo-inositol + H2O <=> Inositol 1-phosphate + 1,2-Diacyl-sn-glycerol (R03332, EC 3.1.4.11). Catalysed by phosphatidylinositol phospholipase C, gamma-1: MONBRDRAFT_23046; phosphatidylinositol phospholipase C, delta: MONBRDRAFT_21166, MONBRDRAFT_34469; phosphatidylinositol phospholipase C, beta: MONBRDRAFT_34640.
* myo-Inositol + CDP-diacylglycerol <=> 1-Phosphatidyl-D-myo-inositol. CDP-diacylglycerol + myo-Inositol <=> CMP + 1-Phosphatidyl-D-myo-inositol (R01802, EC 2.7.8.11). Catalysed by CDP-diacylglycerol--inositol 3-phosphatidyltransferase: MONBRDRAFT_22098.
* 1-Phosphatidyl-D-myo-inositol <=> 1-Phosphatidyl-1D-myo-inositol 3-phosphate. ATP + 1-Phosphatidyl-D-myo-inositol <=> ADP + 1-Phosphatidyl-1D-myo-inositol 3-phosphate (R03362, EC 2.7.1.137, 2.7.1.154). Catalysed by phosphatidylinositol 3-kinase: MONBRDRAFT_20335; phosphatidylinositol-4-phosphate 3-kinase: MONBRDRAFT_28086.
* 1-Phosphatidyl-D-myo-inositol <=> 1-Phosphatidyl-1D-myo-inositol 3-phosphate. 1-Phosphatidyl-1D-myo-inositol 3-phosphate + H2O <=> 1-Phosphatidyl-D-myo-inositol + Orthophosphate (R03363, EC 3.1.3.67). Catalysed by phosphatidylinositol-3,4,5-trisphosphate 3-phosphatase and dual-specificity protein phosphatase PTEN: MONBRDRAFT_10809, MONBRDRAFT_38555.
* 1-Phosphatidyl-D-myo-inositol <=> 1-Phosphatidyl-1D-myo-inositol 4-phosphate. 1-Phosphatidyl-1D-myo-inositol 4-phosphate + H2O <=> 1-Phosphatidyl-D-myo-inositol + Orthophosphate (R11680, EC 3.1.3.-). Catalysed by phosphatidylinositol 4-phosphatase: MONBRDRAFT_24693; phosphatidylinositol 4-phosphatase: MONBRDRAFT_12950.
* 1-Phosphatidyl-1D-myo-inositol 4-phosphate <=> 1-Phosphatidyl-D-myo-inositol 4,5-bisphosphate. 1-Phosphatidyl-D-myo-inositol 4,5-bisphosphate + H2O <=> 1-Phosphatidyl-1D-myo-inositol 4-phosphate + Orthophosphate (R04404, EC 3.1.3.36). Catalysed by inositol polyphosphate 5-phosphatase INPP5B/F: MONBRDRAFT_22078; synaptojanin: MONBRDRAFT_28797.
* 1-Phosphatidyl-1D-myo-inositol 4-phosphate <=> 1-Phosphatidyl-1D-myo-inositol 3,4-bisphosphate. ATP + 1-Phosphatidyl-1D-myo-inositol 4-phosphate <=> ADP + 1-Phosphatidyl-1D-myo-inositol 3,4-bisphosphate (R05795, EC 2.7.1.154). Catalysed by phosphatidylinositol-4-phosphate 3-kinase: MONBRDRAFT_28086.
* 2-Polyprenyl-3-methyl-6-methoxy-1,4-benzoquinone <=> 2-Polyprenyl-3-methyl-5-hydroxy-6-methoxy-1,4-benzoquinone. 2-Polyprenyl-3-methyl-6-methoxy-1,4-benzoquinone + Reduced acceptor + Oxygen <=> 2-Polyprenyl-3-methyl-5-hydroxy-6-methoxy-1,4-benzoquinone + Acceptor + H2O (R08775, EC 1.14.13.-). Catalysed by 3-demethoxyubiquinol 3-hydroxylase: MONBRDRAFT_11685.
* alpha,alpha-Trehalose <=> D-Glucose. alpha,alpha-Trehalose + H2O <=> 2 D-Glucose (R00010, EC 3.2.1.28). Catalysed by alpha,alpha-trehalase: MONBRDRAFT_12356.
* Cellobiose <=> D-Glucose. Cellobiose + H2O <=> 2 D-Glucose (R00306, EC 3.2.1.21). Catalysed by beta-glucosidase: MONBRDRAFT_23194, MONBRDRAFT_25926, MONBRDRAFT_32335, MONBRDRAFT_33656.
* Cellulose <=> Cellodextrin. Cellulose + H2O <=> Cellulose + Cellodextrin (R11307, EC 3.2.1.4). Catalysed by endoglucanase: MONBRDRAFT_8955.
* Cellodextrin <=> Cellobiose. Cellodextrin + (n-2) H2O <=> (n-2) D-Glucose + Cellobiose (R02887, EC 3.2.1.21). Catalysed by beta-glucosidase: MONBRDRAFT_23194, MONBRDRAFT_25926, MONBRDRAFT_32335, MONBRDRAFT_33656.
* Cellodextrin <=> Cellobiose (R11308, EC 3.2.1.4). Catalysed by endoglucanase: MONBRDRAFT_8955.
* 1,3-beta-D-Glucan <=> D-Glucose. 1,3-beta-D-Glucan + H2O <=> D-Glucose + 1,3-beta-D-Glucan (R00308, EC 3.2.1.58). Catalysed by glucan 1,3-beta-glucosidase: MONBRDRAFT_32819.
* beta-D-Glucoside <=> D-Glucose. beta-D-Glucoside + H2O <=> D-Glucose + ROH (R03527, EC 3.2.1.21). Catalysed by beta-glucosidase: MONBRDRAFT_23194, MONBRDRAFT_25926, MONBRDRAFT_32335, MONBRDRAFT_33656.
* UDP-glucuronate <=> D-Glucuronate. UDP-glucuronate + H2O <=> UDP + D-Glucuronate (R08615, EC 2.4.1.17). Catalysed by glucuronosyltransferase: MONBRDRAFT_37473.
* D-Glucuronolactone <=> D-Glucarate. D-Glucuronolactone + NAD+ + 2 H2O <=> D-Glucarate + NADH + H+ (R02957, EC 1.2.1.3). Catalysed by aldehyde dehydrogenase (NAD+): MONBRDRAFT_27372; aldehyde dehydrogenase family 7 member A1: MONBRDRAFT_37970.
* O-Succinyl-L-homoserine <=> 2-Oxobutanoate. O-Succinyl-L-homoserine + H2O <=> 2-Oxobutanoate + Succinate + Ammonia (R00999, EC 2.5.1.48). Catalysed by cystathionine gamma-synthase: MONBRDRAFT_6768.
* O-Succinyl-L-homoserine <=> L-Homocysteine. O-Succinyl-L-homoserine + Hydrogen sulfide <=> L-Homocysteine + Succinate (R01288, EC 2.5.1.48). Catalysed by cystathionine gamma-synthase: MONBRDRAFT_6768.
* Indole-3-acetaldehyde <=> Indole-3-acetate. Indole-3-acetaldehyde + NAD+ + H2O <=> Indole-3-acetate + NADH + H+ (R02678, EC 1.2.1.3). Catalysed by aldehyde dehydrogenase (NAD+): MONBRDRAFT_27372; aldehyde dehydrogenase family 7 member A1: MONBRDRAFT_37970.
* Indolepyruvate <=> Indole-3-acetate. Indolepyruvate + NADPH + H+ + Oxygen <=> Indole-3-acetate + NADP+ + H2O + CO2 (R10181, EC 1.14.13.168). Catalysed by indole-3-pyruvate monooxygenase: MONBRDRAFT_29851.
* (Indol-3-yl)acetamide <=> 3-Indoleacetonitrile. (Indol-3-yl)acetamide <=> 3-Indoleacetonitrile + H2O (R04020, EC 4.2.1.84). Catalysed by nitrile hydratase subunit alpha: MONBRDRAFT_37534.
* L-Formylkynurenine <=> Formylanthranilate. L-Formylkynurenine + H2O <=> Formylanthranilate + L-Alanine (R03936, EC 3.7.1.3). Catalysed by kynureninase: MONBRDRAFT_26773.
* Formylanthranilate <=> Anthranilate. Formylanthranilate + H2O <=> Formate + Anthranilate (R00988, EC 3.5.1.9). Catalysed by arylformamidase: MONBRDRAFT_32923.
* Anthranilate <=> L-Kynurenine. L-Kynurenine + H2O <=> Anthranilate + L-Alanine (R00987, EC 3.7.1.3). Catalysed by kynureninase: MONBRDRAFT_26773.
* L-Kynurenine <=> 4-(2-Aminophenyl)-2,4-dioxobutanoate. L-Kynurenine + 2-Oxoglutarate <=> 4-(2-Aminophenyl)-2,4-dioxobutanoate + L-Glutamate (R01956, EC 2.6.1.7). Catalysed by kynurenine---oxoglutarate transaminase / cysteine-S-conjugate beta-lyase / glutamine---phenylpyruvate transaminase: MONBRDRAFT_33534; kynurenine/2-aminoadipate aminotransferase: MONBRDRAFT_33510.
* Nicotinate D-ribonucleotide <=> Nicotinate. Nicotinate D-ribonucleotide + Diphosphate + ADP + Orthophosphate <=> Nicotinate + 5-Phospho-alpha-D-ribose 1-diphosphate + ATP + H2O + H+ (R01724, EC 6.3.4.21). Catalysed by nicotinate phosphoribosyltransferase: MONBRDRAFT_32471.
* Nicotinate D-ribonucleotide <=> Deamino-NAD+. Deamino-NAD+ + H2O <=> AMP + Nicotinate D-ribonucleotide (R03004, EC 3.6.1.22). Catalysed by NAD+ diphosphatase: MONBRDRAFT_11913.
* Nicotinate D-ribonucleotide <=> Nicotinate D-ribonucleoside. Nicotinate D-ribonucleotide + H2O <=> Nicotinate D-ribonucleoside + Orthophosphate (R03346, EC 3.1.3.5). Catalysed by 5'-nucleotidase: MONBRDRAFT_27202.
* Nicotinate D-ribonucleoside <=> Nicotinate. Nicotinate D-ribonucleoside + Orthophosphate <=> Nicotinate + alpha-D-Ribose 1-phosphate + H+ (R02295, EC 2.4.2.1). Catalysed by purine-nucleoside phosphorylase: MONBRDRAFT_14617.
* Nicotinate D-ribonucleotide <=> Nicotinate D-ribonucleoside. Nicotinate D-ribonucleotide + ADP <=> Nicotinate D-ribonucleoside + ATP (R03347, EC 2.7.1.173). Catalysed by nicotinamide/nicotinate riboside kinase: MONBRDRAFT_23573.
* NAD+ <=> NADP+. ATP + NAD+ <=> ADP + NADP+ (R00104, EC 2.7.1.23). Catalysed by NAD+ kinase: MONBRDRAFT_12055.
* NAD+ <=> Nicotinamide. NAD+ + Histone N6-acetyl-L-lysine + H2O <=> Nicotinamide + Histone-L-lysine + O-Acetyl-ADP-ribose + H+ (R10633, EC 2.3.1.286). Catalysed by NAD-dependent protein deacetylase SIR2: MONBRDRAFT_1942; NAD-dependent protein deacetylase sirtuin 2: MONBRDRAFT_28881; NAD-dependent protein deacetylase sirtuin 6: MONBRDRAFT_9140; NAD-dependent protein deacetylase sirtuin 7: MONBRDRAFT_28831.
* NAD+ <=> Nicotinamide. NAD+ + Protein N6-acetyl-L-lysine + H2O <=> Nicotinamide + Protein lysine + O-Acetyl-ADP-ribose + H+ (R10634, EC 2.3.1.286). Catalysed by NAD-dependent protein deacetylase SIR2: MONBRDRAFT_1942; NAD-dependent protein deacetylase sirtuin 2: MONBRDRAFT_28881; NAD-dependent protein deacetylase sirtuin 6: MONBRDRAFT_9140; NAD-dependent protein deacetylase sirtuin 7: MONBRDRAFT_28831.
* NAD+ <=> NADP+. NADPH + NAD+ + H+ <=> NADP+ + NADH + H+ (R13176, EC 7.1.1.1). Catalysed by proton-translocating NAD(P)+ transhydrogenase: MONBRDRAFT_16286.
* dGDP <=> dGTP. dGTP + Pyruvate <=> dGDP + Phosphoenolpyruvate (R01858, EC 2.7.1.40). Catalysed by pyruvate kinase: MONBRDRAFT_14293.
* dGDP <=> dGMP. ATP + dGMP <=> ADP + dGDP (R02090, EC 2.7.4.8). Catalysed by guanylate kinase: MONBRDRAFT_16555, MONBRDRAFT_33796.
* dCDP <=> dCMP. ATP + dCMP <=> ADP + dCDP (R01665, EC 2.7.4.14). Catalysed by UMP-CMP kinase: MONBRDRAFT_19069, MONBRDRAFT_29132; UMP-CMP kinase 2, mitochondrial: MONBRDRAFT_8333.

This pathway is Metabolic pathways - Monosiga brevicollis.
KEGG pathway mbr01100
